One subsystem of Lactobacillus kunkeei strain Fhon2 (Tjmoutinho/Lactobacillus), a genome-scale metabolic model of Apilactobacillus kunkeei: 41 reactions and 33 genes.
The model file names no subsystems; reactions are grouped by the subsystem or pathway that their identifiers have in BiGG, VMH, KEGG or MetaCyc, so a group may be only a fragment of its pathway.

- H2O + ATP -> ADP + Phosphate + H+ in the cytosol. ATP phosphohydrolase (protein-secreting) (EC 3.6.1.15, 3.6.1.3, 3.6.1.5), encoded by 148814_._7_._peg_._1097 or 148814_._7_._peg_._271.
- H2O + Guanosine 3',5'-bis(diphosphate) -> PPi + GDP in the cytosol. guanosine-3',5'-bis(diphosphate) 3'-diphosphohydrolase (EC 3.1.7.2), encoded by 148814_._7_._peg_._786.
- ATP + AMP + H+ <-> 2 ADP in the cytosol. ATP:AMP phosphotransferase (EC 2.7.4.3), encoded by 148814_._7_._peg_._1037.
- GTP + trdrd -> H2O + dGTP + trdox in the cytosol. 2'-Deoxyguanosine 5'-triphosphate:oxydized-thioredoxin 2'-oxidoreductase (EC 1.17.4.2), encoded by 148814_._7_._peg_._41.
- ATP + Deoxyguanosine <-> ADP + H+ + dGMP in the cytosol. ATP:deoxyguanosine 5'-phosphotransferase (EC 2.7.1.113), encoded by ((148814_._7_._peg_._1069 or 148814_._7_._peg_._563) and (148814_._7_._peg_._1069 or 148814_._7_._peg_._563)) or (148814_._7_._peg_._1069 or 148814_._7_._peg_._563).
- ATP + H+ + dGMP <-> ADP + dGDP in the cytosol. ATP:(d)GMP phosphotransferase (EC 2.7.4.12, 2.7.4.8), encoded by 148814_._7_._peg_._690 or 148814_._7_._peg_._690.
- H2O + Adenosine <-> D-Ribose + Adenine in the cytosol. Adenosine ribohydrolase (EC 3.2.2.1, 3.2.2.7, 3.2.2.8), encoded by 148814_._7_._peg_._184.
- H2O + Xanthosine <-> D-Ribose + XAN in the cytosol. Xanthosine ribohydrolase (EC 3.2.2.1, 3.2.2.8), encoded by 148814_._7_._peg_._184.
- H2O + Inosine <-> D-Ribose + HYXN in the cytosol. Inosine ribohydrolase (EC 3.2.2.1, 3.2.2.2, 3.2.2.8), encoded by 148814_._7_._peg_._184.
- H2O + Guanosine <-> D-Ribose + Guanine in the cytosol. Guanosine ribohydrolase (EC 3.2.2.1, 3.2.2.8), encoded by 148814_._7_._peg_._184.
- PRPP + Guanine -> PPi + H+ + GMP in the cytosol. GMP:diphosphate 5-phospho-alpha-D-ribosyltransferase (EC 2.4.2.22, 2.4.2.7, 2.4.2.8), encoded by 148814_._7_._peg_._310.
- NADPH + 2 H+ + GMP -> NADP + NH3 + IMP in the cytosol. inosine-5'-phosphate:NADP+ oxidoreductase (aminating) (EC 1.6.6.8, 1.7.1.7), encoded by 148814_._7_._peg_._208.
- GTP + L-Aspartate + IMP -> Phosphate + GDP + 2 H+ + Adenylosuccinate in the cytosol. IMP:L-aspartate ligase (GDP-forming) (EC 6.3.4.4), encoded by 148814_._7_._peg_._209.
- Adenylosuccinate <-> AMP + Fumarate in the cytosol. N6-(1,2-dicarboxyethyl)AMP AMP-lyase (fumarate-forming) (EC 4.3.2.2), encoded by 148814_._7_._peg_._210 or 148814_._7_._peg_._210.
- SAICAR <-> H+ + Fumarate + AICAR in the cytosol. 1-(5'-Phosphoribosyl)-5-amino-4-(N-succinocarboxamide)-imidazole AMP-lyase (EC 4.3.2.2), encoded by 148814_._7_._peg_._210 or 148814_._7_._peg_._210.
- 10-Formyltetrahydrofolate + AICAR <-> Tetrahydrofolate + FAICAR in the cytosol. 10-Formyltetrahydrofolate:5'-phosphoribosyl-5-amino-4-imidazolecarboxamide formyltransferase (EC 2.1.2.3), encoded by 148814_._7_._peg_._1325 and 148814_._7_._peg_._1325.
- 10-Formyltetrahydrofolate + GAR <-> H+ + Tetrahydrofolate + N-Formyl-GAR in the cytosol. 10-Formyltetrahydrofolate:5'-phosphoribosylglycinamide formyltransferase (EC 2.1.2.2), encoded by 148814_._7_._peg_._1326 or 148814_._7_._peg_._1326.
- H2O + ATP + L-Glutamine + N-Formyl-GAR -> ADP + Phosphate + L-Glutamate + H+ + 5'-Phosphoribosylformylglycinamidine in the cytosol. 5'-Phosphoribosylformylglycinamide:L-glutamine amido-ligase (ADP-forming) (EC 6.3.5.3), encoded by 148814_._7_._peg_._1329 and 148814_._7_._peg_._1330.
- ATP + 5'-Phosphoribosylformylglycinamidine <-> ADP + Phosphate + H+ + AIR in the cytosol. 2-(Formamido)-N1-(5-phosphoribosyl)acetamidine cyclo-ligase (ADP-forming) (EC 6.3.3.1), encoded by 148814_._7_._peg_._1327 or 148814_._7_._peg_._1327.
- H2O + IMP <-> FAICAR in the cytosol. IMP 1,2-hydrolase (decyclizing) (EC 2.1.2.3, 3.5.4.10), encoded by 148814_._7_._peg_._1325 and 148814_._7_._peg_._1325.
- H2O + NAD + IMP <-> NADH + H+ + XMP in the cytosol. IMP:NAD+ oxidoreductase (EC 1.1.1.205), encoded by 148814_._7_._peg_._250.
- ATP + H+ + GMP <-> ADP + GDP in the cytosol. ATP:GMP phosphotransferase (EC 2.7.4.8), encoded by 148814_._7_._peg_._690 or 148814_._7_._peg_._690.
- PRPP + HYXN -> PPi + H+ + IMP in the cytosol. IMP:diphosphate phospho-D-ribosyltransferase (EC 2.4.2.8), encoded by 148814_._7_._peg_._310.
- PRPP + XAN -> PPi + H+ + XMP in the cytosol. XMP:pyrophosphate phosphoribosyltransferase (EC 2.4.2.22, 2.4.2.8), encoded by 148814_._7_._peg_._310 or 148814_._7_._peg_._1022.
- H2O + H+ + Adenine -> NH3 + HYXN in the cytosol. Adenine aminohydrolase (EC 3.5.4.2), encoded by 148814_._7_._peg_._52.
- PRPP + Adenine -> PPi + AMP + H+ in the cytosol. AMP:diphosphate phospho-D-ribosyltransferase (EC 2.4.2.7, 2.4.2.8), encoded by 148814_._7_._peg_._902.
- H2O + L-Glutamine + PRPP -> PPi + L-Glutamate + H+ + 5-Phosphoribosylamine in the cytosol. 5-phosphoribosylamine:diphosphate phospho-alpha-D-ribosyltransferase (glutamate-amidating) (EC 2.4.2.14), encoded by 148814_._7_._peg_._1328.
- ATP + Glycine + 5-Phosphoribosylamine -> ADP + Phosphate + H+ + GAR in the cytosol. 5-Phospho-D-ribosylamine:glycine ligase (ADP-forming) (EC 6.3.4.13), encoded by 148814_._7_._peg_._1324.
- ATP + L-Aspartate + 5'-Phosphoribosyl-4-carboxy-5-aminoimidazole -> ADP + Phosphate + H+ + SAICAR in the cytosol. 1-(5-Phosphoribosyl)-5-amino-4-carboxyimidazole:L-aspartate ligase (ADP-forming) (EC 6.3.2.6), encoded by 148814_._7_._peg_._1332 or 148814_._7_._peg_._1327.
- H2O + ADPribose -> AMP + 2 H+ + ribose-5-phosphate in the cytosol. ADPribose ribophosphohydrolase (EC 3.6.1.-, 3.6.1.13, 3.6.1.21), encoded by 148814_._7_._peg_._946.
- ATP + Deoxyadenosine <-> ADP + H+ + dAMP in the cytosol. ATP:deoxyadenosine 5'-phosphotransferase (EC 2.7.1.76), encoded by (148814_._7_._peg_._1069 or 148814_._7_._peg_._563) and (148814_._7_._peg_._1069 or 148814_._7_._peg_._563).
- ATP + H+ + dAMP <-> ADP + dADP in the cytosol. ATP:dAMP phosphotransferase (EC 2.7.4.11, 2.7.4.3), encoded by 148814_._7_._peg_._1037.
- ADP + trdrd -> H2O + dADP + trdox in the cytosol. 2'-Deoxyadenosine 5'-diphosphate:oxidized-thioredoxin 2'-oxidoreductase (EC 1.17.4.1), encoded by 148814_._7_._peg_._349 and 148814_._7_._peg_._350 and 148814_._7_._peg_._81.
- ATP + GTP <-> AMP + 2 H+ + Guanosine 5'-triphosphate,3'-diphosphate in the cytosol. ATP:GTP 3'-diphosphotransferase (EC 2.7.6.5), encoded by 148814_._7_._peg_._786 or 148814_._7_._peg_._969.
- H2O + 2',3'-Cyclic AMP -> H+ + 3'-AMP in the cytosol. 2',3'-Cyclic AMP 3'-nucleotidohydrolase (EC 3.1.4.16), encoded by 148814_._7_._peg_._181.
- H2O + 2',3'-Cyclic GMP -> H+ + Gp in the cytosol. 2',3'-Cyclic GMP 3'-nucleotidohydrolase (EC 3.1.4.16), encoded by 148814_._7_._peg_._181.
- ATP + Adenosine <-> ADP + AMP + H+ in the cytosol. ATP:adenosine 5'-phosphotransferase (EC 2.7.1.20, 2.7.1.74), encoded by 148814_._7_._peg_._595.
- GDP + trdrd -> H2O + dGDP + trdox in the cytosol. 2'-Deoxyguanosine 5'-diphosphate:oxidized-thioredoxin 2'-oxidoreductase (EC 1.17.4.1), encoded by 148814_._7_._peg_._349 and 148814_._7_._peg_._350 and 148814_._7_._peg_._81.
- H2O + 5-Hydroxyisourate -> H+ + 5-Hydroxy-2-oxo-4-ureido-2,5-dihydro-1H-imidazole-5-carboxylate in the cytosol. 5-Hydroxyisourate amidohydrolase (EC 3.5.2.17), encoded by 148814_._7_._peg_._202.
- 5-Hydroxy-2-oxo-4-ureido-2,5-dihydro-1H-imidazole-5-carboxylate -> CO2 + (R)-Allantoin in the cytosol. rxn04457, no gene assigned.
- ATP + trdrd -> H2O + dATP + trdox in the cytosol. 2'-Deoxyadenosine 5'-triphosphate:oxydized-thioredoxin 2'-oxidoreductase (EC 1.17.4.2), encoded by 148814_._7_._peg_._41.

Genes: 148814_._7_._peg_._310, 148814_._7_._peg_._1097, 148814_._7_._peg_._271, 148814_._7_._peg_._210, 148814_._7_._peg_._786, 148814_._7_._peg_._208, 148814_._7_._peg_._1037, 148814_._7_._peg_._52, 148814_._7_._peg_._41, 148814_._7_._peg_._1069, 148814_._7_._peg_._563, 148814_._7_._peg_._184, 148814_._7_._peg_._902, 148814_._7_._peg_._1328, 148814_._7_._peg_._209, 148814_._7_._peg_._690, 148814_._7_._peg_._1332, 148814_._7_._peg_._1327, 148814_._7_._peg_._1022, 148814_._7_._peg_._1325, 148814_._7_._peg_._946, 148814_._7_._peg_._1324, 148814_._7_._peg_._349, 148814_._7_._peg_._350, 148814_._7_._peg_._81, 148814_._7_._peg_._969, 148814_._7_._peg_._181, 148814_._7_._peg_._250, 148814_._7_._peg_._1329, 148814_._7_._peg_._1330, 148814_._7_._peg_._595, 148814_._7_._peg_._202, 148814_._7_._peg_._1326

Subsystem: Purine metabolism